# O-Antigen nucleotide sugar biosynthesis - Chlamydia trachomatis D-EC
KEGG pathway ctd00541
Organism: Chlamydia trachomatis D-EC (Prokaryotes > Bacteria > Chlamydiota > Chlamydia)
The steps and any description are KEGG's general ones. This genome's genes are matched to them by orthology.
Class: Metabolism > Glycan biosynthesis and metabolism

CMP-KDO biosynthesis, ribulose-5P => CMP-KDO (module M00063, partly present)
1. D-Ribulose 5-phosphate <=> D-Arabinose 5-phosphate. D-Arabinose 5-phosphate <=> D-Ribulose 5-phosphate (R01530, EC 5.3.1.13). Catalysed by arabinose-5-phosphate isomerase: yrbH (CTDEC_0399).
2. D-Arabinose 5-phosphate => 3-Deoxy-D-manno-octulosonate 8-phosphate. 3-Deoxy-D-manno-octulosonate 8-phosphate + Orthophosphate <=> Phosphoenolpyruvate + D-Arabinose 5-phosphate + H2O (R03254, EC 2.5.1.55). Catalysed by 2-dehydro-3-deoxyphosphooctonate aldolase (KDO 8-P synthase): kdsA (CTDEC_0655).
3. 3-Deoxy-D-manno-octulosonate 8-phosphate => 3-Deoxy-D-manno-octulosonate. Reaction R03350. No gene is listed for this step.
4. 3-Deoxy-D-manno-octulosonate => CMP-3-deoxy-D-manno-octulosonate. CTP + 3-Deoxy-D-manno-octulosonate <=> Diphosphate + CMP-3-deoxy-D-manno-octulosonate (R03351, EC 2.7.7.38). Catalysed by 3-deoxy-manno-octulosonate cytidylyltransferase (CMP-KDO synthetase): kdsB (CTDEC_0182).

Further reactions
N-Acetyl-alpha-D-glucosamine 1-phosphate => UDP-N-acetyl-alpha-D-glucosamine. UTP + N-Acetyl-alpha-D-glucosamine 1-phosphate <=> Diphosphate + UDP-N-acetyl-alpha-D-glucosamine (R00416, EC 2.7.7.23). Catalysed by UDP-N-acetylglucosamine/UDP-N-acetylgalactosamine diphosphorylase: CTDEC_0715.
